Lactobacillus plantarum strain Nizo2485 (Tjmoutinho/Lactobacillus): Exchange and demand reactions
Organism: Lactiplantibacillus plantarum
101 reactions.

Boundary reactions, extracellular, both ways: H+; L-methionine R-oxide; Pb; Glycine; L-alanylglycine; ala-L-Thr-L; ala-L-glu-L; Salicin; Cd2+; GLUM; D-Fructose; Glycerol-3-phosphate; H2O; L-Glutamate; Na+; Cu2+; L-Arabinose; D-Mannitol; Cys-Gly; GLCN; NH3; Fe2+; Maltose; Glycerol; Gly-Met; Phosphate; L-Methionine; Choline sulfate; Zn2+; Choline; ala-L-asp-L; Sucrose; Dulcose; Gly-Phe; D-Serine; L-Serine; Xylose; D-Methionine; N-Acetyl-D-glucosamine; Butyro-betaine; Gly-Cys; Ursin; XAN; Gly-Gln; Allantoin; Riboflavin; Sorbitol; D-Alanine; Galactose; L-Malate; 2-Oxoglutarate; Cytosine; Mg; D-Mannose; Thiamin; L-Lactate; L-Lysine; BET; Gly-Tyr; fe3; Mn2+; Co2+; ARSENOBETAINE; L-Methionine S-oxide; Hg2+; Ala-Leu; gly-asp-L; D-Glucose; TRHL; D-Ribose; HYXN; crotonobetaine; gly-pro-L; Gly-Leu; BIOT; O2; gly-glu-L; Ala-Gln; Uracil; L-Glutamine; met-L-ala-L; gly-asn-L; K+; Ala-His; CELB; L-Inositol; CO2; L-Valine; Menaquinone 7; Ca2+; L-Isoleucine; ocdca; Nicotinamide ribonucleotide; Spermidine; PAN; Folate; Lanosterol; Heme; Sulfate; Cl-.

Boundary reactions, cytosol, both ways: Biomass.